One subsystem of m.smithii (franciscozorrilla/Chalmers-iGEM2018), a genome-scale metabolic model of an organism or community that the file does not name: 4 reactions.
The model file names no subsystems; reactions are grouped by the subsystem or pathway that their identifiers have in BiGG, VMH, KEGG or MetaCyc, so a group may be only a fragment of its pathway.

1. 5-methyltetrahydrofolate:NADP+ oxidoreductase
   NADP+ + 5-Methyltetrahydrofolate <=> H+ + 5,10-Methylenetetrahydrofolate + NADPH  (c_msi)

2. 5-methyltetrahydrofolate:NAD+ oxidoreductase
   NAD+ + 5-Methyltetrahydrofolate <=> H+ + 5,10-Methylenetetrahydrofolate + NADH  (c_msi)

3. 5,6,7,8-tetrahydrofolate:NADP+ oxidoreductase
   NADP+ + 5,6,7,8-Tetrahydrofolate <=> 7,8-Dihydrofolate + H+ + NADPH  (c_msi)

4. 5,6,7,8-tetrahydrofolate:NAD+ oxidoreductase
   NAD+ + 5,6,7,8-Tetrahydrofolate <=> 7,8-Dihydrofolate + H+ + NADH  (c_msi)

Subsystem: One carbon pool by folate